One subsystem of Path2Models BMID000000140222, a genome-scale metabolic model of Escherichia coli str. K-12 substr. MG1655: 32 reactions and 34 genes.
The model assigns no subsystems; reactions are grouped by the KEGG pathway of their KEGG reaction, so a group may be only a fragment of its pathway. Arrows are two-way because the pipeline did not curate directions.

- alpha-D-glucose 6-phosphate(2-) ⇌ alpha-D-glucose 1-phosphate(2-) in the intracellular. alpha-D-Glucose 1-phosphate 1,6-phosphomutase (EC 5.4.2.10, 5.4.2.2, 5.4.2.5, 5.4.2.6, 5.4.2.8), encoded by pgm [b0688]. KEGG R00959.
- H(+) + diphosphate(3-) + UDP-D-glucose(2-) ⇌ H(+) + UTP (3-) + alpha-D-glucose 1-phosphate(2-) in the intracellular. UTP:alpha-D-glucose-1-phosphate uridylyltransferase (EC 2.7.7.9), encoded by galU [b1236] or galF [b2042]. KEGG R00289.
- alpha-D-galactose 1-phosphate(2-) + UDP-D-glucose(2-) ⇌ alpha-D-glucose 1-phosphate(2-) + UDP-alpha-D-galactose in the intracellular. UDP-glucose:alpha-D-galactose-1-phosphate uridylyltransferase (EC 2.7.7.12), encoded by galT [b0758]. KEGG R00955.
- UDP-D-glucose(2-) ⇌ UDP-alpha-D-galactose in the intracellular. UDP-glucose 4-epimerase (EC 5.1.3.2), encoded by galE [b0759]. KEGG R00291.
- H(+) + diphosphate(3-) + UDP-alpha-D-galactose ⇌ H(+) + UTP (3-) + alpha-D-galactose 1-phosphate(2-) in the intracellular. UTP:alpha-D-galactose-1-phosphate uridylyltransferase (EC 2.7.7.10), encoded by galT [b0758]. KEGG R00502.
- H(+) + alpha-D-galactose 1-phosphate(2-) + ADP ⇌ ATP + D-galactopyranose in the intracellular. ATP:D-galactose 1-phosphotransferase (EC 2.7.1.6), encoded by galK [b0757]. KEGG R01092.
- raffinose + D-galactopyranose ⇌ stachyose + H2O in the intracellular. R03634 (EC 3.2.1.22), encoded by melA [b4119]. KEGG R03634, R06152.
- melibiose + D-galactopyranose ⇌ manninotriose + H2O in the intracellular. R05549 (EC 3.2.1.22), encoded by melA [b4119]. KEGG R05549, R06096.
- H2O + raffinose ⇌ sucrose + D-galactopyranose in the intracellular. Raffinose galactohydrolase (EC 3.2.1.22), encoded by melA [b4119]. KEGG R01103, R06070.
- H2O + 3-beta-D-galactosyl-sn-glycerol ⇌ alditol + D-galactopyranose in the intracellular. Galactosylglycerol galactohydrolase (EC 3.2.1.22), encoded by melA [b4119]. KEGG R01104.
- H2O + Epimelibiose ⇌ D-mannopyranose + D-galactopyranose in the intracellular. Epimelibiose galactohydrolase (EC 3.2.1.22), encoded by melA [b4119]. KEGG R01329, R06142.
- H2O + 1-O-β-D-glucopyranosyl-D-mannitol ⇌ D-glucitol + D-galactopyranose in the intracellular. Melibiitol galactohydrolase (EC 3.2.1.22), encoded by melA [b4119]. KEGG R02926.
- H2O + alpha-D-galactosyl-(1->3)-1D-myo-inositol ⇌ myo-inositol + D-galactopyranose in the intracellular. 3-O-alpha-D-Galactosyl-1D-myo-inositol galactohydrolase (EC 3.2.1.22), encoded by melA [b4119]. KEGG R01194, R06093.
- H2O + lactose ⇌ D-galactopyranose + alpha-D-glucose in the intracellular. Lactose galactohydrolase (EC 3.2.1.108, 3.2.1.23), encoded by lacZ [b0344] or ebgA [b3076] or ebgC [b3077]. KEGG R01678, R06098.
- H(+) + alpha-D-glucose 6-phosphate(2-) + ADP ⇌ ATP + alpha-D-glucose in the intracellular. ATP:alpha-D-glucose 6-phosphotransferase (EC 2.7.1.1, 2.7.1.2), encoded by glk [b2388]. KEGG R01786.
- H2O + alpha-D-glucose 6-phosphate(2-) ⇌ phosphate + alpha-D-glucose in the intracellular. alpha-D-Glucose 6-phosphate phosphohydrolase (EC 3.1.3.9), encoded by glk [b2388]. KEGG R01788.
- H2O + galactan ⇌ galactan + D-galactopyranose in the intracellular. Galactan galactohydrolase (EC 3.2.1.23), encoded by lacZ [b0344]. KEGG R01105, R06202.
- melibiose + H2O ⇌ D-glucopyranose + D-galactopyranose in the intracellular. melibiose galactohydrolase (EC 3.2.1.20, 3.2.1.22), encoded by melA [b4119]. KEGG R01101, R06091.
- sucrose + H2O ⇌ beta-D-fructofuranose + D-glucopyranose in the intracellular. sucrose glucohydrolase (EC 3.2.1.10, 3.2.1.20, 3.2.1.26, 3.2.1.48), encoded by malZ [b0403] or yihQ [b3878]. KEGG R00801, R06087.
- 2 H(+) + D-tagatose 1,6-bisphosphate + UDP ⇌ UTP (3-) + D-tagatofuranose 6-phosphate(2-) in the intracellular. UTP:D-Tagatose 6-phosphate 1-phosphotransferase (EC 2.7.1.11), encoded by pfkB [b1723] or pfkA [b3916]. KEGG R03238.
- H(+) + NADH(2-) + D-tagatofuranose 6-phosphate(2-) ⇌ galactitol 1-phosphate + NAD(+) in the intracellular. Galactitol-1-phosphate:NAD oxidoreductase (EC 1.1.1.-, 1.1.1.251), encoded by gatD [b2091]. KEGG R05571.
- 2 H(+) + galactitol 1-phosphate + Protein histidine ⇌ galactitol + Protein N(pi)-phospho-L-histidine in the intracellular. Protein-N(pai)-phosphohistidine:sugar N(pai)-phosphotransferase (EC 2.7.1.69), encoded by gatC [b2092] or gatB [b2093] or gatA [b2094] or sgcA [b4302] or sgcC [b4304] or sgcB [b4565]. KEGG R05570.
- 2 H(+) + Protein histidine + N-acetyl-D-galactosamine 6-phosphate ⇌ N-acetyl-D-galactosamine + Protein N(pi)-phospho-L-histidine in the intracellular. Protein-N(pai)-phosphohistidine:N-Acetyl-D-galactosamine N(pai)-phosphotransferase (EC 2.7.1.69), encoded by agaV [b3133]. KEGG R08366.
- 2 H(+) + D-galactosamine 6-phosphate + Protein histidine ⇌ Protein N(pi)-phospho-L-histidine + D-Chondrosamine in the intracellular. Protein-N(pai)-phosphohistidine:D-Galactosamine N(pai)-phosphotransferase (EC 2.7.1.69), encoded by agaB [b3138] or agaC [b3139] or agaD [b3140]. KEGG R08367.
- H(+) + D-tagatose 1,6-bisphosphate + ADP ⇌ ATP + D-tagatofuranose 6-phosphate(2-) in the intracellular. ATP:D-tagatose-6-phosphate 1-phosphotransferase (EC 2.7.1.11, 2.7.1.144, 2.7.1.145, 2.7.1.56), encoded by pfkB [b1723] or pfkA [b3916]. KEGG R03236.
- 2 H(+) + D-tagatose 1,6-bisphosphate + CDP ⇌ CTP(3-) + D-tagatofuranose 6-phosphate(2-) in the intracellular. CTP:D-Tagatose 6-phosphate 1-phosphotransferase (EC 2.7.1.11), encoded by pfkB [b1723] or pfkA [b3916]. KEGG R03237.
- 2 H(+) + D-tagatose 1,6-bisphosphate + IDP ⇌ ITP(3-) + D-tagatofuranose 6-phosphate(2-) in the intracellular. ITP:D-Tagatose 6-phosphate 1-phosphotransferase (EC 2.7.1.11), encoded by pfkB [b1723] or pfkA [b3916]. KEGG R03239.
- H(+) + H2O + D-galactosamine 6-phosphate ⇌ H(+) + NH4(+) + D-tagatofuranose 6-phosphate(2-) in the intracellular. R08365 (EC 3.5.99.-, 5.3.1.-), encoded by agaI [b3141]. KEGG R08365.
- D-tagatose 1,6-bisphosphate ⇌ D-glyceraldehyde 3-phosphate + glycerone phosphate in the intracellular. D-tagatose 1,6-bisphosphate D-glyceraldehyde-3-phosphate-lyase (glycerone-phosphate-forming) (EC 4.1.2.40), encoded by gatZ [b2095] or gatY [b2096] or kbaZ [b3132] or kbaY [b3137]. KEGG R01069.
- pyruvate + D-glyceraldehyde 3-phosphate ⇌ 6-phosphonato-2-dehydro-3-deoxy-D-galactate(3-) in the intracellular. 2-dehydro-3-deoxy-D-galactonate-6-phosphate D-glyceraldehyde-3-phosphate-lyase (pyruvate-forming) (EC 4.1.2.21), encoded by dgoA [b4477]. KEGG R01064.
- H(+) + ADP + 6-phosphonato-2-dehydro-3-deoxy-D-galactate(3-) ⇌ 2-dehydro-3-deoxy-D-galactonate + ATP in the intracellular. ATP:2-dehydro-3-deoxy-galactonokinase (EC 2.7.1.58), encoded by dgoK [b3693]. KEGG R03387.
- D-galactonate ⇌ 2-dehydro-3-deoxy-D-galactonate + H2O in the intracellular. D-Galactonate hydro-lyase (EC 4.2.1.6), encoded by dgoD [b4478]. KEGG R03033.

Subsystem: Galactose metabolism